One subsystem of AGORA2 Staphylococcus aureus B147830, a genome-scale metabolic model of Staphylococcus aureus B147830, version 2.01: 157 reactions and 22 genes.

1. anteisoheptadecanoyl-UDP-glucosyltransferase (monoglucosyl)
   1,2-Dianteisoheptadecanoyl-sn-glycerol + UDPglucose <-> H+ + Monoglucosyl-1,2 dianteisoheptadecanoylglycerol + UDP  (cytosol)
   Genes: U1K_RS08720

2. anteisoheptadecanoyl-UDP-glucosyltransferase (diglucosyl)
   Monoglucosyl-1,2 dianteisoheptadecanoylglycerol + UDPglucose <-> Diglucosyl-1,2 dianteisoheptadecanoylglycerol + H+ + UDP  (cytosol)
   Genes: U1K_RS08720

3. 14-methyl-hexa-decanoyl-ACP[acyl-carrier-protein] transferase, EC 2.3.1.180
   14-methyl-hexa-decanoyl-ACP + CoA <-> acyl carrier protein + fa12coa,Anteiso-C17:0 CoA Anteisoheptadecanoyl-CoA  (cytosol)
   Genes: U1K_RS09770

4. 2-methylbutanoyl-CoA[acyl-carrier-protein] transferase, EC 2.3.1.180
   2-methylbutanoyl-CoA(4-) + acyl carrier protein <-> 2-methylbutanoyl-ACP,2-methylbutyryl-ACP + CoA  (cytosol)
   Genes: U1K_RS09770

5. 12-methyl-tetra-decanoyl-ACP[acyl-carrier-protein] transferase, EC 2.3.1.180
   12-methyl-tetra-decanoyl-ACP + CoA <-> acyl carrier protein + fa4coa,Anteiso-C15:0 CoA Anteisopentadecanoyl-CoA  (cytosol)
   Genes: U1K_RS09770

6. 2-methylpropionyl-CoA[acyl-carrier-protein] transferase, EC 2.3.1.180
   acyl carrier protein + isobutyryl-CoA(4-) <-> 2-methylpropionyl-ACP,isobutyryl-ACP + CoA  (cytosol)
   Genes: U1K_RS09770

7. 14-methyl-pentadecanoyl-ACP[acyl-carrier-protein] transferase, EC 2.3.1.180
   14-methyl-pentadecanoyl-ACP + CoA <-> acyl carrier protein + fa6coa,Iso-C16:0 CoA Isohexadecanoyl-CoA  (cytosol)
   Genes: U1K_RS09770

8. 15-methyl-hexa-decanoyl-ACP[acyl-carrier-protein] transferase, EC 2.3.1.180
   15-methyl-hexa-decanoyl-ACP + CoA <-> acyl carrier protein + fa11coa, Iso-C17:0 CoA Isoheptadecanoyl-CoA  (cytosol)
   Genes: U1K_RS09770

9. 13-methyl-tetra-decanoyl-ACP[acyl-carrier-protein] transferase, EC 2.3.1.180
   13-methyl-tetra-decanoyl-ACP + CoA <-> acyl carrier protein + fa3coa,Iso-C15:0 CoA Isopentadecanoyl-CoA  (cytosol)
   Genes: U1K_RS09770

10. 12-methyl-tridecanoyl-ACP[acyl-carrier-protein] transferase, EC 2.3.1.180
   12-methyl-tridecanoyl-ACP + CoA <-> acyl carrier protein + fa1coa,Iso-C14:0 CoA Isotetradecanoyl-CoA  (cytosol)
   Genes: U1K_RS09770

11. 3-methylbutanoyl-CoA[acyl-carrier-protein] transferase, EC 2.3.1.180
   acyl carrier protein + Isovaleryl-CoA <-> 3-methylbutanoyl-ACP,isovaleryl-ACP + CoA  (cytosol)
   Genes: U1K_RS09770

12. hexadecanoyl-ACP[acyl-carrier-protein] transferase, EC 2.3.1.180
   CoA + Palmitoyl-ACP (n-C16:0ACP) <-> acyl carrier protein + Palmitoyl-CoA (n-C16:0CoA)  (cytosol)
   Genes: U1K_RS09770

13. stearyl-ACP[acyl-carrier-protein] transferase, EC 2.3.1.180
   CoA + Octadecanoyl-ACP (n-C18:0ACP) <-> acyl carrier protein + Stearoyl-CoA (n-C18:0CoA)  (cytosol)
   Genes: U1K_RS09770

14. tetradecanoyl-ACP[acyl-carrier-protein] transferase, EC 2.3.1.180
   CoA + Myristoyl-ACP (n-C14:0ACP) <-> acyl carrier protein + Tetradecanoyl-CoA (n-C14:0CoA)  (cytosol)
   Genes: U1K_RS09770

15. myristoyl-1-acylglycerol-3-phosphate O-acyltransferase, EC 2.3.1.51
   1-tetradecanoyl-sn-glycerol 3-phosphate + Tetradecanoyl-CoA (n-C14:0CoA) -> CoA + 1,2-ditetradecanoyl-sn-glycerol 3-phosphate  (cytosol)
   Genes: U1K_RS12220

16. CDP-diacylglycerol synthetase (n-C14:0), EC 2.7.7.41
   CTP + H+ + 1,2-ditetradecanoyl-sn-glycerol 3-phosphate -> CDP-1,2-ditetradecanoylglycerol + Diphosphate  (cytosol)
   Genes: U1K_RS09930

17. Phosphatidylglycerol synthase (n-C14:0), EC 2.7.8.5
   CDP-1,2-ditetradecanoylglycerol + Glycerol 3-phosphate -> CMP + H+ + Phosphatidylglycerophosphate (ditetradecanoyl, n-C14:0)  (cytosol)
   Genes: U1K_RS10040

18. stearoyl-1-acylglycerol-3-phosphate O-acyltransferase, EC 2.3.1.51
   1-octadecanoyl-sn-glycerol 3-phosphate + Stearoyl-CoA (n-C18:0CoA) -> CoA + 1,2-dioctadecanoyl-sn-glycerol 3-phosphate  (cytosol)
   Genes: U1K_RS12220

19. CDP-diacylglycerol synthetase (n-C18:0), EC 2.7.7.41
   CTP + H+ + 1,2-dioctadecanoyl-sn-glycerol 3-phosphate -> CDP-1,2-dioctadecanoylglycerol + Diphosphate  (cytosol)
   Genes: U1K_RS09930

20. Phosphatidylglycerol synthase (n-C18:0), EC 2.7.8.5
   CDP-1,2-dioctadecanoylglycerol + Glycerol 3-phosphate -> CMP + H+ + Phosphatidylglycerophosphate (dioctadecanoyl, n-C18:0)  (cytosol)
   Genes: U1K_RS10040

21. phosphatidylglycerol phosphate phosphatase (n-C18:0), EC 3.1.3.27
   H2O + Phosphatidylglycerophosphate (dioctadecanoyl, n-C18:0) -> Phosphatidylglycerol (dioctadecanoyl, n-C18:0) + phosphate  (cytosol)

22. stearoyl-cardiolipin synthase, EC 2.7.8.-
   2 Phosphatidylglycerol (dioctadecanoyl, n-C18:0) <-> cardiolipin (tetraoctadecanoyl, n-C18:0) + Glycerol  (cytosol)
   Genes: U1K_RS10220 or U1K_RS14245

23. myristoyl-cardiolipin synthase, EC 2.7.8.-
   2 Phosphatidylglycerol (ditetradecanoyl, n-C14:0) <-> cardiolipin (tetratetradecanoyl, n-C14:0) + Glycerol  (cytosol)
   Genes: U1K_RS14245 or U1K_RS10220

24. palmitoyl-cardiolipin synthase, EC 2.7.8.-
   2 Phosphatidylglycerol (dihexadecanoyl, n-C16:0) <-> cardiolipin (tetrahexadecanoyl, n-C16:0) + Glycerol  (cytosol)
   Genes: U1K_RS10220 or U1K_RS14245

25. anteisopentadecanoyl-cardiolipin synthase, EC 2.7.8.-
   2 Phosphatidylglycerol (12-methyl-tetradecanoyl, anteiso-C15) <-> cardiolipin (12-methyl-tetradecanoyl, anteiso-C15) + Glycerol  (cytosol)
   Genes: U1K_RS10220 or U1K_RS14245

26. anteisoheptadecanoyl-cardiolipin synthase, EC 2.7.8.-
   2 Phosphatidylglycerol (14-methyl-hexadecanoyl, anteiso-C17) <-> cardiolipin (14-methyl-hexadecanoyl, anteiso-C17) + Glycerol  (cytosol)
   Genes: U1K_RS14245 or U1K_RS10220

27. isotetradecanoyl-cardiolipin synthase, EC 2.7.8.-
   2 Phosphatidylglycerol (12-methyltridecanoyl, iso-C14) <-> cardiolipin (12-methyl-tridecanoyl, iso-C14) + Glycerol  (cytosol)
   Genes: U1K_RS14245 or U1K_RS10220

28. isopentadecanoyl-cardiolipin synthase, EC 2.7.8.-
   2 Phosphatidylglycerol (13-methyltetradecanoyl, iso-C15) <-> cardiolipin (13-methyl-tetradecanoyl, iso-C15) + Glycerol  (cytosol)
   Genes: U1K_RS14245 or U1K_RS10220

29. isohexadecanoyl-cardiolipin synthase, EC 2.7.8.-
   2 Phosphatidylglycerol (14-methylpentadecanoyl, iso-C16) <-> cardiolipin (14-methyl-pentadecanoyl, iso-C16) + Glycerol  (cytosol)
   Genes: U1K_RS14245 or U1K_RS10220

30. isoheptadecanoyl-cardiolipin synthase, EC 2.7.8.-
   2 Phosphatidylglycerol (15-methyl-hexadecanoyl, iso-C17) <-> cardiolipin (15-methyl-hexadecanoyl, iso-C17) + Glycerol  (cytosol)
   Genes: U1K_RS14245 or U1K_RS10220

31. Glycerol Kinase, EC 2.7.1.30
   ATP + Glycerol -> ADP + Glycerol 3-phosphate + H+  (cytosol)
   Genes: U1K_RS10120

32. glycerol-3-phosphate acyltransferase (C12:0), EC 2.3.1.15
   Dodecanoyl-ACP (n-C12:0ACP) + Glycerol 3-phosphate -> 1-acyl-sn-glycerol 3-phosphate(2-) + acyl carrier protein  (cytosol)
   Genes: U1K_RS09765 and U1K_RS10390

33. 1-tetradecanoyl-sn-glycerol 3-phosphate O-acyltransferase (n-C12:0), EC 2.3.1.51
   1-acyl-sn-glycerol 3-phosphate(2-) + Dodecanoyl-ACP (n-C12:0ACP) -> acyl carrier protein + 1,2-didodecanoyl-sn-glycerol 3-phosphate  (cytosol)
   Genes: U1K_RS12220

34. CDP-diacylglycerol synthetase (n-C12:0), EC 2.7.7.41
   CTP + H+ + 1,2-didodecanoyl-sn-glycerol 3-phosphate -> CDP-1,2-didodecanoylglycerol + Diphosphate  (cytosol)
   Genes: U1K_RS09930

35. Phosphatidylglycerol synthase (n-C12:0), EC 2.7.8.5
   CDP-1,2-didodecanoylglycerol + Glycerol 3-phosphate -> CMP + H+ + Phosphatidylglycerophosphate (didodecanoyl, n-C12:0)  (cytosol)
   Genes: U1K_RS10040

36. Lysophospholipase L1 (2-acylglycerophosphotidate, n-C12:0), EC 3.1.1.5
   1-acyl-sn-glycerol 3-phosphate(2-) + H2O -> laurate + Glycerol 3-phosphate + H+  (cytosol)
   Genes: U1K_RS12395 or U1K_RS10130

37. glycerol-3-phosphate acyltransferase (C14:0), EC 2.3.1.15
   Glycerol 3-phosphate + Myristoyl-ACP (n-C14:0ACP) -> 1-tetradecanoyl-sn-glycerol 3-phosphate + acyl carrier protein  (cytosol)
   Genes: U1K_RS10390 and U1K_RS09765

38. 1-tetradecanoyl-sn-glycerol 3-phosphate O-acyltransferase (n-C14:0), EC 2.3.1.51
   1-tetradecanoyl-sn-glycerol 3-phosphate + Myristoyl-ACP (n-C14:0ACP) -> acyl carrier protein + 1,2-ditetradecanoyl-sn-glycerol 3-phosphate  (cytosol)
   Genes: U1K_RS12220

39. Lysophospholipase L1 (2-acylglycerophosphotidate, n-C14:0), EC 3.1.1.5
   1-tetradecanoyl-sn-glycerol 3-phosphate + H2O -> Glycerol 3-phosphate + H+ + tetradecanoate (n-C14:0)  (cytosol)
   Genes: U1K_RS10130 or U1K_RS12395

40. glycerol-3-phosphate acyltransferase (C14:1), EC 2.3.1.15
   Glycerol 3-phosphate + cis-tetradec-7-enoyl-[acyl-carrier protein] (n-C14:1) -> 1-tetradec-7-enoyl-sn-glycerol 3-phosphate + acyl carrier protein  (cytosol)
   Genes: U1K_RS10390 and U1K_RS09765

41. 1-tetradec-7-enoyl-sn-glycerol 3-phosphate O-acyltransferase (n-C14:1), EC 2.3.1.51
   1-tetradec-7-enoyl-sn-glycerol 3-phosphate + cis-tetradec-7-enoyl-[acyl-carrier protein] (n-C14:1) -> acyl carrier protein + 1,2-ditetradec-7-enoyl-sn-glycerol 3-phosphate  (cytosol)
   Genes: U1K_RS12220

42. CDP-diacylglycerol synthetase (n-C14:1), EC 2.7.7.41
   CTP + H+ + 1,2-ditetradec-7-enoyl-sn-glycerol 3-phosphate -> CDP-1,2-ditetradec-7-enoylglycerol + Diphosphate  (cytosol)
   Genes: U1K_RS09930

43. Phosphatidylglycerol synthase (n-C14:1), EC 2.7.8.5
   CDP-1,2-ditetradec-7-enoylglycerol + Glycerol 3-phosphate -> CMP + H+ + Phosphatidylglycerophosphate (ditetradec-7-enoyl, n-C14:1)  (cytosol)
   Genes: U1K_RS10040

44. Lysophospholipase L1 (2-acylglycerophosphotidate, n-C14:1), EC 3.1.1.5
   1-tetradec-7-enoyl-sn-glycerol 3-phosphate + H2O -> Glycerol 3-phosphate + H+ + tetradecenoate (n-C14:1)  (cytosol)
   Genes: U1K_RS10130 or U1K_RS12395

45. glycerol-3-phosphate acyltransferase (C16:0), EC 2.3.1.15
   Glycerol 3-phosphate + Palmitoyl-ACP (n-C16:0ACP) -> 1-hexadecanoyl-sn-glycerol 3-phosphate + acyl carrier protein  (cytosol)
   Genes: U1K_RS09765 and U1K_RS10390

46. palmitoyl-1-acylglycerol-3-phosphate O-acyltransferase, EC 2.3.1.51
   1-hexadecanoyl-sn-glycerol 3-phosphate + Palmitoyl-CoA (n-C16:0CoA) -> CoA + 1,2-dihexadecanoyl-sn-glycerol 3-phosphate  (cytosol)
   Genes: U1K_RS12220

47. CDP-diacylglycerol synthetase (n-C16:0), EC 2.7.7.41
   CTP + H+ + 1,2-dihexadecanoyl-sn-glycerol 3-phosphate -> CDP-1,2-dihexadecanoylglycerol + Diphosphate  (cytosol)
   Genes: U1K_RS09930

48. Phosphatidylglycerol synthase (n-C16:0), EC 2.7.8.5
   CDP-1,2-dihexadecanoylglycerol + Glycerol 3-phosphate -> CMP + H+ + Phosphatidylglycerophosphate (dihexadecanoyl, n-C16:0)  (cytosol)
   Genes: U1K_RS10040

49. 1-hexadecanoyl-sn-glycerol 3-phosphate O-acyltransferase (n-C16:0), EC 2.3.1.51
   1-hexadecanoyl-sn-glycerol 3-phosphate + Palmitoyl-ACP (n-C16:0ACP) -> acyl carrier protein + 1,2-dihexadecanoyl-sn-glycerol 3-phosphate  (cytosol)
   Genes: U1K_RS12220

50. Lysophospholipase L1 (2-acylglycerophosphotidate, n-C16:0), EC 3.1.1.5
   1-hexadecanoyl-sn-glycerol 3-phosphate + H2O -> Glycerol 3-phosphate + H+ + Hexadecanoate (n-C16:0)  (cytosol)
   Genes: U1K_RS12395 or U1K_RS10130

51. glycerol-3-phosphate acyltransferase (C16:1), EC 2.3.1.15
   Glycerol 3-phosphate + cis-hexadec-9-enoyl-[acyl-carrier protein] (n-C16:1) -> 1-hexadec-9-enoyl-sn-glycerol 3-phosphate + acyl carrier protein  (cytosol)
   Genes: U1K_RS10390 and U1K_RS09765

52. 1-hexadec-7-enoyl-sn-glycerol 3-phosphate O-acyltransferase (n-C16:1), EC 2.3.1.51
   1-hexadec-9-enoyl-sn-glycerol 3-phosphate + cis-hexadec-9-enoyl-[acyl-carrier protein] (n-C16:1) -> acyl carrier protein + 1,2-dihexadec-9-enoyl-sn-glycerol 3-phosphate  (cytosol)
   Genes: U1K_RS12220

53. CDP-diacylglycerol synthetase (n-C16:1), EC 2.7.7.41
   CTP + H+ + 1,2-dihexadec-9-enoyl-sn-glycerol 3-phosphate -> CDP-1,2-dihexadec-9-enoylglycerol + Diphosphate  (cytosol)
   Genes: U1K_RS09930

54. Phosphatidylglycerol synthase (n-C16:1), EC 2.7.8.5
   CDP-1,2-dihexadec-9-enoylglycerol + Glycerol 3-phosphate -> CMP + H+ + Phosphatidylglycerophosphate (dihexadec-9-enoyl, n-C16:1)  (cytosol)
   Genes: U1K_RS10040

55. Lysophospholipase L1 (2-acylglycerophosphotidate, n-C16:1), EC 3.1.1.5
   1-hexadec-9-enoyl-sn-glycerol 3-phosphate + H2O -> Glycerol 3-phosphate + H+ + Hexadecenoate (n-C16:1)  (cytosol)
   Genes: U1K_RS12395 or U1K_RS10130

56. glycerol-3-phosphate acyltransferase (C18:0), EC 2.3.1.15
   Glycerol 3-phosphate + Octadecanoyl-ACP (n-C18:0ACP) -> 1-octadecanoyl-sn-glycerol 3-phosphate + acyl carrier protein  (cytosol)
   Genes: U1K_RS09765 and U1K_RS10390

57. 1-octadecanoyl-sn-glycerol 3-phosphate O-acyltransferase (n-C18:0), EC 2.3.1.51
   1-octadecanoyl-sn-glycerol 3-phosphate + Octadecanoyl-ACP (n-C18:0ACP) -> acyl carrier protein + 1,2-dioctadecanoyl-sn-glycerol 3-phosphate  (cytosol)
   Genes: U1K_RS12220

58. Lysophospholipase L1 (2-acylglycerophosphotidate, n-C18:0), EC 3.1.1.5
   1-octadecanoyl-sn-glycerol 3-phosphate + H2O -> Glycerol 3-phosphate + H+ + octadecanoate (n-C18:0)  (cytosol)
   Genes: U1K_RS12395 or U1K_RS10130

59. glycerol-3-phosphate acyltransferase (C18:1), EC 2.3.1.15
   Glycerol 3-phosphate + cis-octadec-11-enoyl-[acyl-carrier protein] (n-C18:1) -> 1-octadec-11-enoyl-sn-glycerol 3-phosphate + acyl carrier protein  (cytosol)
   Genes: U1K_RS09765 and U1K_RS10390

60. 1-octadec-7-enoyl-sn-glycerol 3-phosphate O-acyltransferase (n-C18:1), EC 2.3.1.51
   1-octadec-11-enoyl-sn-glycerol 3-phosphate + cis-octadec-11-enoyl-[acyl-carrier protein] (n-C18:1) -> acyl carrier protein + 1,2-dioctadec-11-enoyl-sn-glycerol 3-phosphate  (cytosol)
   Genes: U1K_RS12220

61. CDP-diacylglycerol synthetase (n-C18:1), EC 2.7.7.41
   CTP + H+ + 1,2-dioctadec-11-enoyl-sn-glycerol 3-phosphate -> CDP-1,2-dioctadec-11-enoylglycerol + Diphosphate  (cytosol)
   Genes: U1K_RS09930

62. Phosphatidylglycerol synthase (n-C18:1), EC 2.7.8.5
   CDP-1,2-dioctadec-11-enoylglycerol + Glycerol 3-phosphate -> CMP + H+ + Phosphatidylglycerophosphate (dioctadec-11-enoyl, n-C18:1)  (cytosol)
   Genes: U1K_RS10040

63. Lysophospholipase L1 (2-acylglycerophosphotidate, n-C18:1), EC 3.1.1.5
   1-octadec-11-enoyl-sn-glycerol 3-phosphate + H2O -> Glycerol 3-phosphate + H+ + octadecenoate (n-C18:1)  (cytosol)
   Genes: U1K_RS10130 or U1K_RS12395

64. anteisopentadecanoyl-glycerol-3-phosphate O-acyltransferase, EC 2.3.1.15
   fa4coa,Anteiso-C15:0 CoA Anteisopentadecanoyl-CoA + Glycerol 3-phosphate + H+ -> 1-anteisopentadecanoyl-sn-glycerol 3-phosphate (12-methyl-tetradecanoyl, anteiso-C15) + CoA  (cytosol)
   Genes: U1K_RS10390 and U1K_RS09765

65. anteisopentadecanoyl-1-acylglycerol-3-phosphate O-acyltransferase, EC 2.3.1.51
   1-anteisopentadecanoyl-sn-glycerol 3-phosphate (12-methyl-tetradecanoyl, anteiso-C15) + fa4coa,Anteiso-C15:0 CoA Anteisopentadecanoyl-CoA -> CoA + H+ + 1,2-dianteisopentadecanoyl-sn-glycerol 3-phosphate (12-methyl-tetradecanoyl, anteiso-C15)  (cytosol)
   Genes: U1K_RS12220

66. anteisopentadecanoyl-phosphatidate cytidylyltransferase, EC 2.7.7.41
   CTP + H+ + 1,2-dianteisopentadecanoyl-sn-glycerol 3-phosphate (12-methyl-tetradecanoyl, anteiso-C15) -> CDP-1,2-dianteisopentadecanoylglycerol (12-methyl-tetradecanoyl, anteiso-C15) + Diphosphate  (cytosol)
   Genes: U1K_RS09930

67. anteisopentadecanoyl-CDPdiacylglycerolsn-glycerol-3-phosphate 3-phosphatidyltransferase, EC 2.7.8.5
   CDP-1,2-dianteisopentadecanoylglycerol (12-methyl-tetradecanoyl, anteiso-C15) + Glycerol 3-phosphate -> CMP + H+ + Phosphatidylglycerophosphate (12-methyl-tetradecanoyl, anteiso-C15)  (cytosol)
   Genes: U1K_RS10040

68. anteisoheptadecanoyl-glycerol-3-phosphate O-acyltransferase, EC 2.3.1.15
   fa12coa,Anteiso-C17:0 CoA Anteisoheptadecanoyl-CoA + Glycerol 3-phosphate -> 1-anteisoheptadecanoyl-sn-glycerol 3-phosphate (14-methyl-hexadecanoyl, anteiso-C17) + CoA  (cytosol)
   Genes: U1K_RS09765 and U1K_RS10390

69. anteisoheptadecanoyl-1-acylglycerol-3-phosphate O-acyltransferase, EC 2.3.1.51
   1-anteisoheptadecanoyl-sn-glycerol 3-phosphate (14-methyl-hexadecanoyl, anteiso-C17) + fa12coa,Anteiso-C17:0 CoA Anteisoheptadecanoyl-CoA -> CoA + 1,2-dianteisoheptadecanoyl-sn-glycerol 3-phosphate (14-methyl-hexadecanoyl, anteiso-C17)  (cytosol)
   Genes: U1K_RS12220

70. anteisoheptadecanoyl-phosphatidate cytidylyltransferase, EC 2.7.7.41
   CTP + H+ + 1,2-dianteisoheptadecanoyl-sn-glycerol 3-phosphate (14-methyl-hexadecanoyl, anteiso-C17) -> CDP-1,2-dianteisoheptadecanoylglycerol (14-methyl-hexadecanoyl, anteiso-C17) + Diphosphate  (cytosol)
   Genes: U1K_RS09930

71. anteisoheptadecanoyl-CDPdiacylglycerolsn-glycerol-3-phosphate 3-phosphatidyltransferase, EC 2.7.8.5
   CDP-1,2-dianteisoheptadecanoylglycerol (14-methyl-hexadecanoyl, anteiso-C17) + Glycerol 3-phosphate -> CMP + H+ + Phosphatidylglycerophosphate (14-methyl-hexadecanoyl, anteiso-C17)  (cytosol)
   Genes: U1K_RS10040

72. anteisoheptadecanoyl-Phosphatidylglycerophosphate phosphohydrolase, EC 3.1.3.27
   H2O + Phosphatidylglycerophosphate (14-methyl-hexadecanoyl, anteiso-C17) -> Phosphatidylglycerol (14-methyl-hexadecanoyl, anteiso-C17) + phosphate  (cytosol)

73. anteisoheptadecanoyl-CDPdiacylglycerol-serine O-phosphatidyltransferase, EC 2.7.8.8
   CDP-1,2-dianteisoheptadecanoylglycerol (14-methyl-hexadecanoyl, anteiso-C17) + L-serine -> CMP + H+ + Phosphatidylserine (14-methyl-hexadecanoyl, anteiso-C17)  (cytosol)

74. anteisoheptadecanoyl-phosphatidylserine decarboxylase, EC 4.1.1.65
   H+ + Phosphatidylserine (14-methyl-hexadecanoyl, anteiso-C17) -> CO2 + Phosphatidylethanolamine (14-methyl-hexadecanoyl, anteiso-C17)  (cytosol)

75. isotetradecanoyl-glycerol-3-phosphate O-acyltransferase, EC 2.3.1.15
   Glycerol 3-phosphate + H+ + fa1coa,Iso-C14:0 CoA Isotetradecanoyl-CoA -> 1-isotetradecanoyl-sn-glycerol 3-phosphate (12-methyl-tridecanoyl, iso-C14) + CoA  (cytosol)
   Genes: U1K_RS10390 and U1K_RS09765

76. isotetradecanoyl-1-acylglycerol-3-phosphate O-acyltransferase, EC 2.3.1.51
   1-isotetradecanoyl-sn-glycerol 3-phosphate (12-methyl-tridecanoyl, iso-C14) + fa1coa,Iso-C14:0 CoA Isotetradecanoyl-CoA -> CoA + H+ + 1,2-diisotetradecanoyl-sn-glycerol 3-phosphate (12-methyl-tridecanoyl, iso-C14)  (cytosol)
   Genes: U1K_RS12220

77. isotetradecanoyl-phosphatidate cytidylyltransferase, EC 2.7.7.41
   CTP + H+ + 1,2-diisotetradecanoyl-sn-glycerol 3-phosphate (12-methyl-tridecanoyl, iso-C14) -> CDP-1,2-diisotetradecanoylglycerol (12-methyl-tridecanoyl, iso-C14) + Diphosphate  (cytosol)
   Genes: U1K_RS09930

78. isotetradecanoyl-CDPdiacylglycerolsn-glycerol-3-phosphate 3-phosphatidyltransferase, EC 2.7.8.5
   CDP-1,2-diisotetradecanoylglycerol (12-methyl-tridecanoyl, iso-C14) + Glycerol 3-phosphate -> CMP + H+ + Phosphatidylglycerophosphate (12-methyltridecanoyl, iso-C14)  (cytosol)
   Genes: U1K_RS10040

79. isopentadecanoyl-glycerol-3-phosphate O-acyltransferase, EC 2.3.1.15
   Glycerol 3-phosphate + H+ + fa3coa,Iso-C15:0 CoA Isopentadecanoyl-CoA -> 1-isopentadecanoyl-sn-glycerol 3-phosphate (13-methyl-tetradecanoyl, iso-C15) + CoA  (cytosol)
   Genes: U1K_RS10390 and U1K_RS09765

80. isopentadecanoyl-1-acylglycerol-3-phosphate O-acyltransferase, EC 2.3.1.51
   1-isopentadecanoyl-sn-glycerol 3-phosphate (13-methyl-tetradecanoyl, iso-C15) + fa3coa,Iso-C15:0 CoA Isopentadecanoyl-CoA -> CoA + H+ + 1,2-diisopentadecanoyl-sn-glycerol 3-phosphate (13-methyl-tetradecanoyl, iso-C15)  (cytosol)
   Genes: U1K_RS12220

81. isopentadecanoyl-phosphatidate cytidylyltransferase, EC 2.7.7.41
   CTP + H+ + 1,2-diisopentadecanoyl-sn-glycerol 3-phosphate (13-methyl-tetradecanoyl, iso-C15) -> CDP-1,2-diisopentadecanoylglycerol (13-methyl-tetradecanoyl, iso-C15) + Diphosphate  (cytosol)
   Genes: U1K_RS09930

82. isopentadecanoyl-CDPdiacylglycerolsn-glycerol-3-phosphate 3-phosphatidyltransferase, EC 2.7.8.5
   CDP-1,2-diisopentadecanoylglycerol (13-methyl-tetradecanoyl, iso-C15) + Glycerol 3-phosphate -> CMP + H+ + Phosphatidylglycerophosphate (13-methyltetradecanoyl, iso-C15)  (cytosol)
   Genes: U1K_RS10040

83. isohexadecanoyl-glycerol-3-phosphate O-acyltransferase, EC 2.3.1.15
   Glycerol 3-phosphate + H+ + fa6coa,Iso-C16:0 CoA Isohexadecanoyl-CoA -> 1-isohexadecanoyl-sn-glycerol 3-phosphate (14-methyl-pentadecanoyl, iso-C16) + CoA  (cytosol)
   Genes: U1K_RS10390 and U1K_RS09765

84. isohexadecanoyl-1-acylglycerol-3-phosphate O-acyltransferase, EC 2.3.1.51
   1-isohexadecanoyl-sn-glycerol 3-phosphate (14-methyl-pentadecanoyl, iso-C16) + fa6coa,Iso-C16:0 CoA Isohexadecanoyl-CoA -> CoA + H+ + 1,2-diisohexadecanoyl-sn-glycerol 3-phosphate (14-methyl-pentadecanoyl, iso-C16)  (cytosol)
   Genes: U1K_RS12220

85. isohexadecanoyl-phosphatidate cytidylyltransferase, EC 2.7.7.41
   CTP + H+ + 1,2-diisohexadecanoyl-sn-glycerol 3-phosphate (14-methyl-pentadecanoyl, iso-C16) -> CDP-1,2-diisohexadecanoylglycerol (14-methyl-pentadecanoyl, iso-C16) + Diphosphate  (cytosol)
   Genes: U1K_RS09930

86. isohexadecanoyl-CDPdiacylglycerolsn-glycerol-3-phosphate 3-phosphatidyltransferase, EC 2.7.8.5
   CDP-1,2-diisohexadecanoylglycerol (14-methyl-pentadecanoyl, iso-C16) + Glycerol 3-phosphate -> CMP + H+ + Phosphatidylglycerophosphate (14-methylpentadecanoyl, iso-C16)  (cytosol)
   Genes: U1K_RS10040

87. isoheptadecanoyl-glycerol-3-phosphate O-acyltransferase, EC 2.3.1.15
   Glycerol 3-phosphate + fa11coa, Iso-C17:0 CoA Isoheptadecanoyl-CoA -> 1-isoheptadecanoyl-sn-glycerol 3-phosphate (15-methyl-hexadecanoyl, iso-C17) + CoA  (cytosol)
   Genes: U1K_RS10390 and U1K_RS09765

88. isoheptadecanoyl-1-acylglycerol-3-phosphate O-acyltransferase, EC 2.3.1.51
   1-isoheptadecanoyl-sn-glycerol 3-phosphate (15-methyl-hexadecanoyl, iso-C17) + fa11coa, Iso-C17:0 CoA Isoheptadecanoyl-CoA -> CoA + 1,2-diisoheptadecanoyl-sn-glycerol 3-phosphate (15-methyl-hexadecanoyl, iso-C17)  (cytosol)
   Genes: U1K_RS12220

89. isoheptadecanoyl-phosphatidate cytidylyltransferase, EC 2.7.7.41
   CTP + H+ + 1,2-diisoheptadecanoyl-sn-glycerol 3-phosphate (15-methyl-hexadecanoyl, iso-C17) -> CDP-1,2-diisoheptadecanoylglycerol (15-methyl-hexadecanoyl, iso-C17) + Diphosphate  (cytosol)
   Genes: U1K_RS09930

90. isoheptadecanoyl-CDPdiacylglycerolsn-glycerol-3-phosphate 3-phosphatidyltransferase, EC 2.7.8.5
   CDP-1,2-diisoheptadecanoylglycerol (15-methyl-hexadecanoyl, iso-C17) + Glycerol 3-phosphate -> CMP + H+ + Phosphatidylglycerophosphate (15-methyl-hexadecanoyl, iso-C17)  (cytosol)
   Genes: U1K_RS10040

91. isoheptadecanoyl-Phosphatidylglycerophosphate phosphohydrolase, EC 3.1.3.27
   H2O + Phosphatidylglycerophosphate (15-methyl-hexadecanoyl, iso-C17) -> Phosphatidylglycerol (15-methyl-hexadecanoyl, iso-C17) + phosphate  (cytosol)

92. isoheptadecanoyl-CDPdiacylglycerol-serine O-phosphatidyltransferase, EC 2.7.8.8
   CDP-1,2-diisoheptadecanoylglycerol (15-methyl-hexadecanoyl, iso-C17) + L-serine -> CMP + H+ + Phosphatidylserine (15-methyl-hexadecanoyl, iso-C17)  (cytosol)

93. isoheptadecanoyl-phosphatidylserine decarboxylase, EC 4.1.1.65
   H+ + Phosphatidylserine (15-methyl-hexadecanoyl, iso-C17) -> CO2 + Phosphatidylethanolamine (15-methyl-hexadecanoyl, iso-C17)  (cytosol)

94. glycerol-3-phosphate cytidylyltransferase, EC 2.7.7.39
   CTP + Glycerol 3-phosphate + H+ -> CDPglycerol + Diphosphate  (cytosol)
   Genes: U1K_RS06660

95. Glycerol-3-Phosphate Dehydrogenase (NAD), EC 1.1.1.94
   Glycerol 3-phosphate + NAD+ <-> Dihydroxyacetone phosphate + H+ + NADH  (cytosol)
   Genes: U1K_RS10965

96. Alkaline Phosphatase, EC 3.1.3.1
   Dihydroxyacetone phosphate + H2O -> glycerone + phosphate  (cytosol)
   Genes: U1K_RS16870

97. glycerol-3-phosphate dehydrogenase (NADP), EC 1.1.1.94
   Glycerol 3-phosphate + NADP+ -> Dihydroxyacetone phosphate + H+ + NADPH  (cytosol)
   Genes: U1K_RS10965

98. glycerol-3-phosphate dehydrogenase (ubiquinone-8), EC 1.1.99.5
   Glycerol 3-phosphate + Ubiquinone-8 -> Dihydroxyacetone phosphate + Ubiquinol-8  (cytosol)
   Genes: U1K_RS10125

99. glycerol-3-phosphate dehydrogenase (menaquinone-8), EC 1.1.99.5
   Glycerol 3-phosphate + Menaquinone 8 -> Dihydroxyacetone phosphate + Menaquinol 8  (cytosol)
   Genes: U1K_RS10125

100. glycerol-3-phosphate dehydrogenase (demethylmenaquinone-8), EC 1.1.99.5
   2-Demethylmenaquinone 8 + Glycerol 3-phosphate -> 2-Demethylmenaquinol 8 + Dihydroxyacetone phosphate  (cytosol)
   Genes: U1K_RS10125

101. glycerol 3 phosphate dehydrogenase FAD irreversible
   FAD + Glycerol 3-phosphate -> Dihydroxyacetone phosphate + FADH2  (cytosol)
   Genes: U1K_RS10125

102. Phosphatidylserine syntase (n-C18:0), EC 2.7.8.8
   CDP-1,2-dioctadecanoylglycerol + L-serine -> CMP + H+ + phosphatidylserine (dioctadecanoyl, n-C18:0)  (cytosol)

103. Phosphatidylserine decarboxylase (n-C18:0), EC 4.1.1.65
   H+ + phosphatidylserine (dioctadecanoyl, n-C18:0) -> CO2 + phosphatidylethanolamine (dioctadecanoyl, n-C18:0)  (cytosol)

104. anteisopentadecanoyl-UDP-glucosyltransferase (monoglucosyl)
   1,2-Dianteisopentadecanoyl-sn-glycerol + UDPglucose <-> H+ + Monoglucosyl-1,2 dianteisopentadecanoylglycerol + UDP  (cytosol)
   Genes: U1K_RS08720

105. anteisopentadecanoyl-UDP-glucosyltransferase (diglucosyl)
   Monoglucosyl-1,2 dianteisopentadecanoylglycerol + UDPglucose <-> Diglucosyl-1,2 dianteisopentadecanoylglycerol + H+ + UDP  (cytosol)
   Genes: U1K_RS08720

106. 6-carboxyhexanoate-CoA ligase, EC 6.2.1.14
   ATP + CoA + Pimelate -> AMP + Pimeloyl-CoA + Diphosphate  (cytosol)

107. diacylglycerol kinase (n-C12:0), EC 2.7.1.107
   1,2-Diacyl-sn-glycerol (didodecanoyl, n-C12:0) + ATP -> ADP + H+ + 1,2-didodecanoyl-sn-glycerol 3-phosphate  (cytosol)
   Genes: U1K_RS11425

108. diacylglycerol kinase (n-C14:0), EC 2.7.1.107
   1,2-Diacyl-sn-glycerol (ditetradecanoyl, n-C14:0) + ATP -> ADP + H+ + 1,2-ditetradecanoyl-sn-glycerol 3-phosphate  (cytosol)
   Genes: U1K_RS11425

109. diacylglycerol kinase (n-C14:1), EC 2.7.1.107
   1,2-Diacyl-sn-glycerol (ditetradec-7-enoyl, n-C14:1) + ATP -> ADP + H+ + 1,2-ditetradec-7-enoyl-sn-glycerol 3-phosphate  (cytosol)
   Genes: U1K_RS11425

110. diacylglycerol kinase (n-C16:0), EC 2.7.1.107
   1,2-Diacyl-sn-glycerol (dihexadecanoyl, n-C16:0) + ATP -> ADP + H+ + 1,2-dihexadecanoyl-sn-glycerol 3-phosphate  (cytosol)
   Genes: U1K_RS11425

111. diacylglycerol kinase (n-C16:1), EC 2.7.1.107
   1,2-Diacyl-sn-glycerol (dihexadec-9-enoyl, n-C16:1) + ATP -> ADP + H+ + 1,2-dihexadec-9-enoyl-sn-glycerol 3-phosphate  (cytosol)
   Genes: U1K_RS11425

112. diacylglycerol kinase (n-C18:0), EC 2.7.1.107
   1,2-Diacyl-sn-glycerol (dioctadecanoyl, n-C18:0) + ATP -> ADP + H+ + 1,2-dioctadecanoyl-sn-glycerol 3-phosphate  (cytosol)
   Genes: U1K_RS11425

113. diacylglycerol kinase (n-C18:1), EC 2.7.1.107
   1,2-Diacyl-sn-glycerol (dioctadec-11-enoyl, n-C18:1) + ATP -> ADP + H+ + 1,2-dioctadec-11-enoyl-sn-glycerol 3-phosphate  (cytosol)
   Genes: U1K_RS11425

114. Glycerophosphodiester Phosphodiesterase (Glycerophosphocholine), EC 3.1.4.2, 3.1.4.46
   sn-Glycero-3-phosphocholine + H2O -> Choline + Glycerol 3-phosphate + H+  (cytosol)
   Genes: (U1K_RS09220 or U1K_RS17445) or (U1K_RS08440 or U1K_RS12190 or U1K_RS04955)

115. anteisoheptadecanoyl-Diacylglycerol kinase, EC 2.7.1.107
   1,2-Dianteisoheptadecanoyl-sn-glycerol + ATP -> ADP + H+ + 1,2-dianteisoheptadecanoyl-sn-glycerol 3-phosphate (14-methyl-hexadecanoyl, anteiso-C17)  (cytosol)
   Genes: U1K_RS11425

116. anteisopentadecanoyl-Diacylglycerol kinase, EC 2.7.1.107
   1,2-Dianteisopentadecanoyl-sn-glycerol + ATP -> ADP + H+ + 1,2-dianteisopentadecanoyl-sn-glycerol 3-phosphate (12-methyl-tetradecanoyl, anteiso-C15)  (cytosol)
   Genes: U1K_RS11425

117. isoheptadecanoyl-Diacylglycerol kinase, EC 2.7.1.107
   1,2-Diisoheptadecanoyl-sn-glycerol + ATP -> ADP + H+ + 1,2-diisoheptadecanoyl-sn-glycerol 3-phosphate (15-methyl-hexadecanoyl, iso-C17)  (cytosol)
   Genes: U1K_RS11425

118. isohexadecanoyl-Diacylglycerol kinase, EC 2.7.1.107
   1,2-Diisohexadecanoyl-sn-glycerol + ATP -> ADP + H+ + 1,2-diisohexadecanoyl-sn-glycerol 3-phosphate (14-methyl-pentadecanoyl, iso-C16)  (cytosol)
   Genes: U1K_RS11425

119. isopentadecanoyl-Diacylglycerol kinase, EC 2.7.1.107
   1,2-Diisopentadecanoyl-sn-glycerol + ATP -> ADP + H+ + 1,2-diisopentadecanoyl-sn-glycerol 3-phosphate (13-methyl-tetradecanoyl, iso-C15)  (cytosol)
   Genes: U1K_RS11425

120. isotetradecanoyl-Diacylglycerol kinase, EC 2.7.1.107
   1,2-Diisotetradecanoyl-sn-glycerol + ATP -> ADP + H+ + 1,2-diisotetradecanoyl-sn-glycerol 3-phosphate (12-methyl-tridecanoyl, iso-C14)  (cytosol)
   Genes: U1K_RS11425

121. Lysophospholipase L1 (2-acylglycerophosphoethanolamine, n-C12:0), EC 3.1.1.5
   1-Acyl-sn-glycero-3-phosphoethanolamine (n-C12:0) + H2O -> laurate + sn-Glycero-3-phosphoethanolamine + H+  (cytosol)
   Genes: U1K_RS10130 or U1K_RS12395

122. Glycerophosphodiester phosphodiesterase (Glycerophosphoethanolamine), EC 3.1.4.46
   sn-Glycero-3-phosphoethanolamine + H2O -> Ethanolamine + Glycerol 3-phosphate + H+  (cytosol)
   Genes: (U1K_RS09220 or U1K_RS17445) or (U1K_RS12190 or U1K_RS04955 or U1K_RS08440)

123. Lysophospholipase L1 (2-acylglycerophosphoethanolamine, n-C14:0), EC 3.1.1.5
   1-Acyl-sn-glycero-3-phosphoethanolamine (n-C14:0) + H2O -> sn-Glycero-3-phosphoethanolamine + H+ + tetradecanoate (n-C14:0)  (cytosol)
   Genes: U1K_RS12395 or U1K_RS10130

124. Lysophospholipase L1 (2-acylglycerophosphoethanolamine, n-C14:1), EC 3.1.1.5
   1-Acyl-sn-glycero-3-phosphoethanolamine (n-C14:1) + H2O -> sn-Glycero-3-phosphoethanolamine + H+ + tetradecenoate (n-C14:1)  (cytosol)
   Genes: U1K_RS10130 or U1K_RS12395

125. Lysophospholipase L1 (2-acylglycerophosphoethanolamine, n-C16:0), EC 3.1.1.5
   1-Acyl-sn-glycero-3-phosphoethanolamine (n-C16:0) + H2O -> sn-Glycero-3-phosphoethanolamine + H+ + Hexadecanoate (n-C16:0)  (cytosol)
   Genes: U1K_RS12395 or U1K_RS10130

126. Lysophospholipase L1 (2-acylglycerophosphoethanolamine, n-C16:1), EC 3.1.1.5
   1-Acyl-sn-glycero-3-phosphoethanolamine (n-C16:1) + H2O -> sn-Glycero-3-phosphoethanolamine + H+ + Hexadecenoate (n-C16:1)  (cytosol)
   Genes: U1K_RS12395 or U1K_RS10130

127. Lysophospholipase L1 (2-acylglycerophosphoethanolamine, n-C18:0), EC 3.1.1.5
   1-Acyl-sn-glycero-3-phosphoethanolamine (n-C18:0) + H2O -> sn-Glycero-3-phosphoethanolamine + H+ + octadecanoate (n-C18:0)  (cytosol)
   Genes: U1K_RS10130 or U1K_RS12395

128. Lysophospholipase L1 (2-acylglycerophosphoethanolamine, n-C18:1), EC 3.1.1.5
   1-Acyl-sn-glycero-3-phosphoethanolamine (n-C18:1) + H2O -> sn-Glycero-3-phosphoethanolamine + H+ + octadecenoate (n-C18:1)  (cytosol)
   Genes: U1K_RS12395 or U1K_RS10130

129. Lysophospholipase L1 (2-acylglycerophosphoglycerol, n-C12:0), EC 3.1.1.5
   1-Acyl-sn-glycero-3-phosphoglycerol (n-C12:0) + H2O -> laurate + Glycerophosphoglycerol + H+  (cytosol)
   Genes: U1K_RS10130 or U1K_RS12395

130. Glycerophosphodiester phosphodiesterase (Glycerophosphoglycerol), EC 3.1.4.46
   Glycerophosphoglycerol + H2O -> Glycerol 3-phosphate + Glycerol + H+  (cytosol)
   Genes: (U1K_RS17445 or U1K_RS09220) or (U1K_RS12190 or U1K_RS04955 or U1K_RS08440)

131. Lysophospholipase L1 (2-acylglycerophosphoglycerol, n-C14:0), EC 3.1.1.5
   1-Acyl-sn-glycero-3-phosphoglycerol (n-C14:0) + H2O -> Glycerophosphoglycerol + H+ + tetradecanoate (n-C14:0)  (cytosol)
   Genes: U1K_RS12395 or U1K_RS10130

132. Lysophospholipase L1 (2-acylglycerophosphoglycerol, n-C14:1), EC 3.1.1.5
   1-Acyl-sn-glycero-3-phosphoglycerol (n-C14:1) + H2O -> Glycerophosphoglycerol + H+ + tetradecenoate (n-C14:1)  (cytosol)
   Genes: U1K_RS12395 or U1K_RS10130

133. Lysophospholipase L1 (2-acylglycerophosphoglycerol, n-C16:0), EC 3.1.1.5
   1-Acyl-sn-glycero-3-phosphoglycerol (n-C16:0) + H2O -> Glycerophosphoglycerol + H+ + Hexadecanoate (n-C16:0)  (cytosol)
   Genes: U1K_RS12395 or U1K_RS10130

134. Lysophospholipase L1 (2-acylglycerophosphoglycerol, n-C16:1), EC 3.1.1.5
   1-Acyl-sn-glycero-3-phosphoglycerol (n-C16:1) + H2O -> Glycerophosphoglycerol + H+ + Hexadecenoate (n-C16:1)  (cytosol)
   Genes: U1K_RS10130 or U1K_RS12395

135. Lysophospholipase L1 (2-acylglycerophosphoglycerol, n-C18:0), EC 3.1.1.5
   1-Acyl-sn-glycero-3-phosphoglycerol (n-C18:0) + H2O -> Glycerophosphoglycerol + H+ + octadecanoate (n-C18:0)  (cytosol)
   Genes: U1K_RS12395 or U1K_RS10130

136. Lysophospholipase L1 (2-acylglycerophosphoglycerol, n-C18:1), EC 3.1.1.5
   1-Acyl-sn-glycero-3-phosphoglycerol (n-C18:1) + H2O -> Glycerophosphoglycerol + H+ + octadecenoate (n-C18:1)  (cytosol)
   Genes: U1K_RS10130 or U1K_RS12395

137. Lysophospholipase L2 (2-acylglycerophosphotidate, n-C12:0), EC 3.1.1.5
   2-dodecanoyl-sn-glycerol 3-phosphate + H2O -> laurate + Glycerol 3-phosphate + 2 H+  (cytosol)
   Genes: U1K_RS12395 or U1K_RS10130

138. Lysophospholipase L2 (2-acylglycerophosphotidate, n-C14:0), EC 3.1.1.5
   2-tetradecanoyl-sn-glycerol 3-phosphate + H2O -> Glycerol 3-phosphate + 2 H+ + tetradecanoate (n-C14:0)  (cytosol)
   Genes: U1K_RS12395 or U1K_RS10130

139. Lysophospholipase L2 (2-acylglycerophosphotidate, n-C14:1), EC 3.1.1.5
   2-tetradec-7-enoyl-sn-glycerol 3-phosphate + H2O -> Glycerol 3-phosphate + 2 H+ + tetradecenoate (n-C14:1)  (cytosol)
   Genes: U1K_RS10130 or U1K_RS12395

140. Lysophospholipase L2 (2-acylglycerophosphotidate, n-C16:0), EC 3.1.1.5
   2-hexadecanoyl-sn-glycerol 3-phosphate + H2O -> Glycerol 3-phosphate + 2 H+ + Hexadecanoate (n-C16:0)  (cytosol)
   Genes: U1K_RS12395 or U1K_RS10130

141. Lysophospholipase L2 (2-acylglycerophosphotidate, n-C16:1), EC 3.1.1.5
   2-hexadec-9-enoyl-sn-glycerol 3-phosphate + H2O -> Glycerol 3-phosphate + 2 H+ + Hexadecenoate (n-C16:1)  (cytosol)
   Genes: U1K_RS12395 or U1K_RS10130

142. Lysophospholipase L2 (2-acylglycerophosphotidate, n-C18:0), EC 3.1.1.5
   2-octadecanoyl-sn-glycerol 3-phosphate + H2O -> Glycerol 3-phosphate + 2 H+ + octadecanoate (n-C18:0)  (cytosol)
   Genes: U1K_RS12395 or U1K_RS10130

143. Lysophospholipase L2 (2-acylglycerophosphotidate, n-C18:1), EC 3.1.1.5
   2-octadec-11-enoyl-sn-glycerol 3-phosphate + H2O -> Glycerol 3-phosphate + 2 H+ + octadecenoate (n-C18:1)  (cytosol)
   Genes: U1K_RS12395 or U1K_RS10130

144. Lysophospholipase L2 (2-acylglycerophosphoethanolamine, n-C12:0), EC 3.1.1.5
   2-Acyl-sn-glycero-3-phosphoethanolamine (n-C12:0) + H2O -> laurate + sn-Glycero-3-phosphoethanolamine + H+  (cytosol)
   Genes: U1K_RS12395 or U1K_RS10130

145. Lysophospholipase L2 (2-acylglycerophosphoethanolamine, n-C14:0), EC 3.1.1.5
   2-Acyl-sn-glycero-3-phosphoethanolamine (n-C14:0) + H2O -> sn-Glycero-3-phosphoethanolamine + H+ + tetradecanoate (n-C14:0)  (cytosol)
   Genes: U1K_RS12395 or U1K_RS10130

146. Lysophospholipase L2 (2-acylglycerophosphoethanolamine, n-C14:1), EC 3.1.1.5
   2-Acyl-sn-glycero-3-phosphoethanolamine (n-C14:1) + H2O -> sn-Glycero-3-phosphoethanolamine + H+ + tetradecenoate (n-C14:1)  (cytosol)
   Genes: U1K_RS10130 or U1K_RS12395

147. Lysophospholipase L2 (2-acylglycerophosphoethanolamine, n-C16:0), EC 3.1.1.5
   2-Acyl-sn-glycero-3-phosphoethanolamine (n-C16:0) + H2O -> sn-Glycero-3-phosphoethanolamine + H+ + Hexadecanoate (n-C16:0)  (cytosol)
   Genes: U1K_RS10130 or U1K_RS12395

148. Lysophospholipase L2 (2-acylglycerophosphoethanolamine, n-C16:1), EC 3.1.1.5
   2-Acyl-sn-glycero-3-phosphoethanolamine (n-C16:1) + H2O -> sn-Glycero-3-phosphoethanolamine + H+ + Hexadecenoate (n-C16:1)  (cytosol)
   Genes: U1K_RS10130 or U1K_RS12395

149. Lysophospholipase L2 (2-acylglycerophosphoethanolamine, n-C18:0), EC 3.1.1.5
   2-Acyl-sn-glycero-3-phosphoethanolamine (n-C18:0) + H2O -> sn-Glycero-3-phosphoethanolamine + H+ + octadecanoate (n-C18:0)  (cytosol)
   Genes: U1K_RS10130 or U1K_RS12395

150. Lysophospholipase L2 (2-acylglycerophosphoethanolamine, n-C18:1), EC 3.1.1.5
   2-Acyl-sn-glycero-3-phosphoethanolamine (n-C18:1) + H2O -> sn-Glycero-3-phosphoethanolamine + H+ + octadecenoate (n-C18:1)  (cytosol)
   Genes: U1K_RS10130 or U1K_RS12395

151. Lysophospholipase L2 (2-acylglycerophosphoglycerol, n-C12:0), EC 3.1.1.5
   2-Acyl-sn-glycero-3-phosphoglycerol (n-C12:0) + H2O -> laurate + Glycerophosphoglycerol + H+  (cytosol)
   Genes: U1K_RS10130 or U1K_RS12395

152. Lysophospholipase L2 (2-acylglycerophosphoglycerol, n-C14:0), EC 3.1.1.5
   2-Acyl-sn-glycero-3-phosphoglycerol (n-C14:0) + H2O -> Glycerophosphoglycerol + H+ + tetradecanoate (n-C14:0)  (cytosol)
   Genes: U1K_RS12395 or U1K_RS10130

153. Lysophospholipase L2 (2-acylglycerophosphoglycerol, n-C14:1), EC 3.1.1.5
   2-Acyl-sn-glycero-3-phosphoglycerol (n-C14:1) + H2O -> Glycerophosphoglycerol + H+ + tetradecenoate (n-C14:1)  (cytosol)
   Genes: U1K_RS12395 or U1K_RS10130

154. Lysophospholipase L2 (2-acylglycerophosphoglycerol, n-C16:0), EC 3.1.1.5
   2-Acyl-sn-glycero-3-phosphoglycerol (n-C16:0) + H2O -> Glycerophosphoglycerol + H+ + Hexadecanoate (n-C16:0)  (cytosol)
   Genes: U1K_RS12395 or U1K_RS10130

155. Lysophospholipase L2 (2-acylglycerophosphoglycerol, n-C16:1), EC 3.1.1.5
   2-Acyl-sn-glycero-3-phosphoglycerol (n-C16:1) + H2O -> Glycerophosphoglycerol + H+ + Hexadecenoate (n-C16:1)  (cytosol)
   Genes: U1K_RS10130 or U1K_RS12395

156. Lysophospholipase L2 (2-acylglycerophosphoglycerol, n-C18:0), EC 3.1.1.5
   2-Acyl-sn-glycero-3-phosphoglycerol (n-C18:0) + H2O -> Glycerophosphoglycerol + H+ + octadecanoate (n-C18:0)  (cytosol)
   Genes: U1K_RS12395 or U1K_RS10130

157. Lysophospholipase L2 (2-acylglycerophosphoglycerol, n-C18:1), EC 3.1.1.5
   2-Acyl-sn-glycero-3-phosphoglycerol (n-C18:1) + H2O -> Glycerophosphoglycerol + H+ + octadecenoate (n-C18:1)  (cytosol)
   Genes: U1K_RS12395 or U1K_RS10130

Genes: U1K_RS09770, U1K_RS12220, U1K_RS08720, U1K_RS16870, U1K_RS14245, U1K_RS10220, U1K_RS11425, U1K_RS09930, U1K_RS09765, U1K_RS10390, U1K_RS06660, U1K_RS10965, U1K_RS10125, U1K_RS10120, U1K_RS09220, U1K_RS17445, U1K_RS08440, U1K_RS12190, U1K_RS04955, U1K_RS12395, U1K_RS10130, U1K_RS10040

Subsystem: Glycerophospholipid metabolism